One subsystem of Pseudomonas_E_qingdaonensis_S29_bc29_testmultiplegenomes (TheMEMOLab/SalmonMicrobialGenomeAtlas_SMGA), a genome-scale metabolic model of an organism or community that the file does not name: 15 reactions and 35 genes.

- ATP + 5-Phospho-alpha-D-ribose 1-diphosphate => Diphosphate + 1-(5-Phosphoribosyl)-ATP in the cytosol. ATP phosphoribosyltransferase (EC 2.4.2.17), encoded by Pseudomonas_E_qingdaonensis_S29_bc29__testmultiplegenomes.RAST.CDS.4181 or Pseudomonas_E_qingdaonensis_S29_bc29__testmultiplegenomes.RAST.CDS.3515.
- H2O + L-Histidinol phosphate => L-Histidinol + phosphate in the cytosol. histidinol-phosphatase (EC 3.1.3.15), encoded by Pseudomonas_E_qingdaonensis_S29_bc29__testmultiplegenomes.RAST.CDS.4742.
- L-Histidinol + NAD+ <=> H+ + L-Histidinal + NADH in the cytosol. L-histidinol:NAD+ oxidoreductase, encoded by Pseudomonas_E_qingdaonensis_S29_bc29__testmultiplegenomes.RAST.CDS.3514.
- H2O + L-Histidinal + NAD+ => 2 H+ + L-histidine + NADH in the cytosol. L-histidinal:NAD+ oxidoreductase, encoded by Pseudomonas_E_qingdaonensis_S29_bc29__testmultiplegenomes.RAST.CDS.3514.
- L-histidine => Ammonium + Urocanate in the cytosol. Histidase, encoded by Pseudomonas_E_qingdaonensis_S29_bc29__testmultiplegenomes.RAST.CDS.4355.
- H2O + Urocanate => 4-Imidazolone-5-propanoate in the cytosol. Urocanase (EC 4.2.1.49), encoded by Pseudomonas_E_qingdaonensis_S29_bc29__testmultiplegenomes.RAST.CDS.4356 or Pseudomonas_E_qingdaonensis_S29_bc29__testmultiplegenomes.RAST.CDS.4358 or Pseudomonas_E_qingdaonensis_S29_bc29__testmultiplegenomes.RAST.CDS.4357.
- 4-Imidazolone-5-propanoate + H2O => N-Formimidoyl-L-glutamate + H+ in the cytosol. Imidazolonepropionase (EC 3.5.2, 3.5.2.7), encoded by Pseudomonas_E_qingdaonensis_S29_bc29__testmultiplegenomes.RAST.CDS.4353 or Pseudomonas_E_qingdaonensis_S29_bc29__testmultiplegenomes.RAST.CDS.4352.
- N-Formimidoyl-L-glutamate + H2O + H+ <=> N-Formyl-L-glutamate + Ammonium in the cytosol. N-Formimino-L-glutamate iminohydrolase, encoded by Pseudomonas_E_qingdaonensis_S29_bc29__testmultiplegenomes.RAST.CDS.4361.
- H2O + N-Formyl-L-glutamate <=> Formate + L-glutamate in the cytosol. Nforglu[c] amidohydrolase (EC 3.5.1.68), encoded by Pseudomonas_E_qingdaonensis_S29_bc29__testmultiplegenomes.RAST.CDS.4351 or Pseudomonas_E_qingdaonensis_S29_bc29__testmultiplegenomes.RAST.CDS.4350.
- 2-Oxoglutarate + L-Histidinol phosphate <=> L-glutamate + 3-(Imidazol-4-yl)-2-oxopropyl phosphate in the cytosol. Histidinol-phosphate aminotransferase (EC 2.6.1.9), encoded by Pseudomonas_E_qingdaonensis_S29_bc29__testmultiplegenomes.RAST.CDS.3513.
- L-glutamine + 5-[(5-phospho-1-deoxyribulos-1-ylamino)methylideneamino]-1-(5-phosphoribosyl)imidazole-4-carboxamide => 5-Amino-1-(5-Phospho-D-ribosyl)imidazole-4-carboxamide + D-erythro-1-(Imidazol-4-yl)glycerol 3-phosphate + L-glutamate + H+ in the cytosol. Imidazole-glycerol-3-phosphate synthase (EC 2.4.2.-, 4.1.3.-, 4.3.2.), encoded by (Pseudomonas_E_qingdaonensis_S29_bc29__testmultiplegenomes.RAST.CDS.308 or Pseudomonas_E_qingdaonensis_S29_bc29__testmultiplegenomes.RAST.CDS.309) or (Pseudomonas_E_qingdaonensis_S29_bc29__testmultiplegenomes.RAST.CDS.306 or Pseudomonas_E_qingdaonensis_S29_bc29__testmultiplegenomes.RAST.CDS.4399) or Pseudomonas_E_qingdaonensis_S29_bc29__testmultiplegenomes.RAST.CDS.307.
- D-erythro-1-(Imidazol-4-yl)glycerol 3-phosphate => H2O + 3-(Imidazol-4-yl)-2-oxopropyl phosphate in the cytosol. imidazoleglycerol-phosphate dehydratase (EC 4.2.1.19), encoded by Pseudomonas_E_qingdaonensis_S29_bc29__testmultiplegenomes.RAST.CDS.4401.
- H2O + imidazole-4-acetaldehyde + NAD+ => 2 H+ + imidazol-4-ylacetate + NADH in the cytosol. Imidazole Acetaldeyde Dehydrogenase (EC 1.2.1.3), encoded by Pseudomonas_E_qingdaonensis_S29_bc29__testmultiplegenomes.RAST.CDS.5648 or Pseudomonas_E_qingdaonensis_S29_bc29__testmultiplegenomes.RAST.CDS.5025 or Pseudomonas_E_qingdaonensis_S29_bc29__testmultiplegenomes.RAST.CDS.2421 or Pseudomonas_E_qingdaonensis_S29_bc29__testmultiplegenomes.RAST.CDS.2860 or Pseudomonas_E_qingdaonensis_S29_bc29__testmultiplegenomes.RAST.CDS.5649 or Pseudomonas_E_qingdaonensis_S29_bc29__testmultiplegenomes.RAST.CDS.1011 or Pseudomonas_E_qingdaonensis_S29_bc29__testmultiplegenomes.RAST.CDS.5647 or Pseudomonas_E_qingdaonensis_S29_bc29__testmultiplegenomes.RAST.CDS.1775 or Pseudomonas_E_qingdaonensis_S29_bc29__testmultiplegenomes.RAST.CDS.3241 or Pseudomonas_E_qingdaonensis_S29_bc29__testmultiplegenomes.RAST.CDS.5226.
- H2O + Indole-3-acetamide => indole-3-acetate + Ammonium in the cytosol. iad[c] amidohydrolase, encoded by Pseudomonas_E_qingdaonensis_S29_bc29__testmultiplegenomes.RAST.CDS.114 or Pseudomonas_E_qingdaonensis_S29_bc29__testmultiplegenomes.RAST.CDS.113 or Pseudomonas_E_qingdaonensis_S29_bc29__testmultiplegenomes.RAST.CDS.5419 or Pseudomonas_E_qingdaonensis_S29_bc29__testmultiplegenomes.RAST.CDS.3601.
- H2O + 1-(5-Phosphoribosyl)-AMP => 1-(5-Phosphoribosyl)-5-[(5-phosphoribosylamino)methylideneamino]imidazole-4-carboxamide in the cytosol. phosphoribosyl-AMP cyclohydrolase (EC 3.5.4.19), encoded by Pseudomonas_E_qingdaonensis_S29_bc29__testmultiplegenomes.RAST.CDS.4332.

Genes: Pseudomonas_E_qingdaonensis_S29_bc29__testmultiplegenomes.RAST.CDS.4181, Pseudomonas_E_qingdaonensis_S29_bc29__testmultiplegenomes.RAST.CDS.3515, Pseudomonas_E_qingdaonensis_S29_bc29__testmultiplegenomes.RAST.CDS.4355, Pseudomonas_E_qingdaonensis_S29_bc29__testmultiplegenomes.RAST.CDS.3514, Pseudomonas_E_qingdaonensis_S29_bc29__testmultiplegenomes.RAST.CDS.4742, Pseudomonas_E_qingdaonensis_S29_bc29__testmultiplegenomes.RAST.CDS.3513, Pseudomonas_E_qingdaonensis_S29_bc29__testmultiplegenomes.RAST.CDS.308, Pseudomonas_E_qingdaonensis_S29_bc29__testmultiplegenomes.RAST.CDS.309, Pseudomonas_E_qingdaonensis_S29_bc29__testmultiplegenomes.RAST.CDS.306, Pseudomonas_E_qingdaonensis_S29_bc29__testmultiplegenomes.RAST.CDS.4399, Pseudomonas_E_qingdaonensis_S29_bc29__testmultiplegenomes.RAST.CDS.307, Pseudomonas_E_qingdaonensis_S29_bc29__testmultiplegenomes.RAST.CDS.4401, Pseudomonas_E_qingdaonensis_S29_bc29__testmultiplegenomes.RAST.CDS.5648, Pseudomonas_E_qingdaonensis_S29_bc29__testmultiplegenomes.RAST.CDS.5025, Pseudomonas_E_qingdaonensis_S29_bc29__testmultiplegenomes.RAST.CDS.2421, Pseudomonas_E_qingdaonensis_S29_bc29__testmultiplegenomes.RAST.CDS.2860, Pseudomonas_E_qingdaonensis_S29_bc29__testmultiplegenomes.RAST.CDS.5649, Pseudomonas_E_qingdaonensis_S29_bc29__testmultiplegenomes.RAST.CDS.1011, Pseudomonas_E_qingdaonensis_S29_bc29__testmultiplegenomes.RAST.CDS.5647, Pseudomonas_E_qingdaonensis_S29_bc29__testmultiplegenomes.RAST.CDS.1775, Pseudomonas_E_qingdaonensis_S29_bc29__testmultiplegenomes.RAST.CDS.3241, Pseudomonas_E_qingdaonensis_S29_bc29__testmultiplegenomes.RAST.CDS.5226, Pseudomonas_E_qingdaonensis_S29_bc29__testmultiplegenomes.RAST.CDS.114, Pseudomonas_E_qingdaonensis_S29_bc29__testmultiplegenomes.RAST.CDS.113, Pseudomonas_E_qingdaonensis_S29_bc29__testmultiplegenomes.RAST.CDS.5419, Pseudomonas_E_qingdaonensis_S29_bc29__testmultiplegenomes.RAST.CDS.3601, Pseudomonas_E_qingdaonensis_S29_bc29__testmultiplegenomes.RAST.CDS.4353, Pseudomonas_E_qingdaonensis_S29_bc29__testmultiplegenomes.RAST.CDS.4352, Pseudomonas_E_qingdaonensis_S29_bc29__testmultiplegenomes.RAST.CDS.4361, Pseudomonas_E_qingdaonensis_S29_bc29__testmultiplegenomes.RAST.CDS.4351, Pseudomonas_E_qingdaonensis_S29_bc29__testmultiplegenomes.RAST.CDS.4350, Pseudomonas_E_qingdaonensis_S29_bc29__testmultiplegenomes.RAST.CDS.4332, Pseudomonas_E_qingdaonensis_S29_bc29__testmultiplegenomes.RAST.CDS.4356, Pseudomonas_E_qingdaonensis_S29_bc29__testmultiplegenomes.RAST.CDS.4358, Pseudomonas_E_qingdaonensis_S29_bc29__testmultiplegenomes.RAST.CDS.4357

Subsystem: Histidine metabolism